One carbon pool by folate - Verrucosispora sp. TAA-831
KEGG pathway vet00670
Organism: Verrucosispora sp. TAA-831 (Prokaryotes > Bacteria > Actinomycetota > Micromonospora)
Genes are placed on KEGG's reference pathway by orthology. The organism may not use every step.
Only part of this genome's gene assignments is listed here.
Class: Metabolism > Metabolism of cofactors and vitamins

Reactions
L-Cystathionine => L-Cysteine. L-Cystathionine + H2O <=> L-Cysteine + Ammonia + 2-Oxobutanoate (R01001, EC 4.4.1.1). Catalysed by cystathionine gamma-lyase: ACQVFL_06815.
S-Adenosyl-L-homocysteine => L-Homocysteine. S-Adenosyl-L-homocysteine + H2O <=> Adenosine + L-Homocysteine (R00192, EC 3.13.2.1). Catalysed by adenosylhomocysteinase: ahcY (ACQVFL_04885).
5-Methyltetrahydrofolate <=> Tetrahydrofolate. 5-Methyltetrahydrofolate + L-Homocysteine <=> Tetrahydrofolate + L-Methionine (R00946, EC 2.1.1.13). Catalysed by 5-methyltetrahydrofolate--homocysteine methyltransferase: metH (ACQVFL_12355).
Tetrahydrofolate <=> 5,10-Methylenetetrahydrofolate. [Protein]-S8-aminomethyldihydrolipoyllysine + Tetrahydrofolate <=> Dihydrolipoylprotein + 5,10-Methylenetetrahydrofolate + Ammonia (R04125, EC 2.1.2.10). Catalysed by glycine cleavage system T protein (aminomethyltransferase): gcvT (ACQVFL_22735).
5,10-Methylenetetrahydrofolate <=> Tetrahydrofolate. 5,10-Methylenetetrahydrofolate + dUMP + NADPH + H+ <=> Tetrahydrofolate + dTMP + NADP+ (R06613, EC 2.1.1.148). Catalysed by thymidylate synthase (FAD): thyX (ACQVFL_07475).
5,10-Methylenetetrahydrofolate => 5-Methyltetrahydrofolate. 5-Methyltetrahydrofolate + NAD+ <=> 5,10-Methylenetetrahydrofolate + NADH + H+ (R07168, EC 1.5.1.54). Catalysed by methylenetetrahydrofolate reductase (NADH): metF (ACQVFL_22360).
5,10-Methenyltetrahydrofolate => Folinic acid. Folinic acid <=> 5,10-Methenyltetrahydrofolate + H2O (R02300, EC 2.1.2.10). Catalysed by glycine cleavage system T protein (aminomethyltransferase): gcvT.
5,10-Methenyltetrahydrofolate => Tetrahydrofolate. 5'-Phosphoribosylglycinamide + 5,10-Methenyltetrahydrofolate + H2O <=> 5'-Phosphoribosyl-N-formylglycinamide + Tetrahydrofolate (R04326, EC 2.1.2.2). Catalysed by phosphoribosylglycinamide formyltransferase 1: purN (ACQVFL_25900).
10-Formyltetrahydrofolate <=> Tetrahydrofolate. 10-Formyltetrahydrofolate + 5'-Phosphoribosylglycinamide <=> Tetrahydrofolate + 5'-Phosphoribosyl-N-formylglycinamide (R04325, EC 2.1.2.2). Catalysed by phosphoribosylglycinamide formyltransferase 1: purN.
10-Formyltetrahydrofolate <=> Tetrahydrofolate. 10-Formyltetrahydrofolate + 1-(5'-Phosphoribosyl)-5-amino-4-imidazolecarboxamide <=> Tetrahydrofolate + 1-(5'-Phosphoribosyl)-5-formamido-4-imidazolecarboxamide (R04560, EC 2.1.2.3). Catalysed by phosphoribosylaminoimidazolecarboxamide formyltransferase / IMP cyclohydrolase: purH (ACQVFL_25895).

Other genes on the map
gcvP (ACQVFL_15015): glycine cleavage system P protein (glycine dehydrogenase) [K00281; EC 1.4.4.2]
lpdA (ACQVFL_22750): dihydrolipoyl dehydrogenase [K00382; EC 1.8.1.4]
gcvH (ACQVFL_14965): glycine cleavage system H protein [K02437]

Modules complete in this genome
Glycine cleavage system (M00621)
